De Novo Purine Biosynthesis in Shigella dysenteriae M131649
Subsystem of Shigella_dysenteriae_M131649_SEED_model (yw595/SEED), a genome-scale metabolic model of Shigella dysenteriae M131649. It holds 12 reactions and 12 genes.

1. ATP:D-ribose-5-phosphate pyrophosphotransferase, EC 2.7.6.1
   ATP + ribose-5-phosphate ⇌ AMP + PRPP  (cytosol)
   Genes: peg.4405

2. 5-Phosphoribosylamine:pyrophosphate phosphoribosyltransferase, EC 2.4.2.14
   H2O + L-Glutamine + PRPP → PPi + L-Glutamate + 5-Phosphoribosylamine  (cytosol)
   Genes: peg.478

3. 5-Phospho-D-ribosylamine:glycine ligase (ADP-forming), EC 6.3.4.13
   ATP + Glycine + 5-Phosphoribosylamine → ADP + Phosphate + H+ + GAR  (cytosol)
   Genes: peg.3282

4. glycinamide ribonucleotide transformylase, EC 2.1.2.-
   ATP + Formate + GAR → ADP + Phosphate + H+ + N-Formyl-GAR  (cytosol)
   Genes: peg.104

5. 5'-Phosphoribosylformylglycinamide:L-glutamine amido-ligase, EC 6.3.5.3
   H2O + ATP + L-Glutamine + N-Formyl-GAR → ADP + Phosphate + L-Glutamate + H+ + 5'-Phosphoribosylformylglycinamidine  (cytosol)
   Genes: peg.3529

6. 2-(Formamido)-N1-(5-phosphoribosyl)acetamidine cyclo-ligase, EC 6.3.3.1
   ATP + 5'-Phosphoribosylformylglycinamidine ⇌ ADP + Phosphate + H+ + AIR  (cytosol)
   Genes: peg.5101

7. 10-Formyltetrahydrofolate:5'-phosphoribosylglycinamide, EC 2.1.2.2
   10-Formyltetrahydrofolate + GAR ⇌ H+ + Tetrahydrofolate + N-Formyl-GAR  (cytosol)
   Genes: peg.5100

8. 10-Formyltetrahydrofolate:5'-phosphoribosyl-5-amino-4-, EC 2.1.2.3
   10-Formyltetrahydrofolate + AICAR ⇌ Tetrahydrofolate + FAICAR  (cytosol)
   Genes: peg.3281

9. IMP 1,2-hydrolase (decyclizing), EC 2.1.2.3, 3.5.4.10
   H2O + IMP ⇌ FAICAR  (cytosol)
   Genes: peg.3281

10. 1-(5-Phospho-D-ribosyl)-5-amino-4-imidazolecarboxylate carboxy-lyase, EC 4.1.1.21
   H+ + 5'-Phosphoribosyl-4-carboxy-5-aminoimidazole → CO2 + AIR  (cytosol)
   Genes: (peg.4596) or (peg.4597)

11. 1-(5-Phosphoribosyl)-5-amino-4-carboxyimidazole:L-aspartate ligase, EC 6.3.2.6
   ATP + L-Aspartate + 5'-Phosphoribosyl-4-carboxy-5-aminoimidazole → ADP + Phosphate + 2 H+ + SAICAR  (cytosol)
   Genes: peg.1398

12. 1-(5'-Phosphoribosyl)-5-amino-4-(N-succinocarboxamide)-imidazole, EC 4.3.2.2
   SAICAR ⇌ Fumarate + AICAR  (cytosol)
   Genes: peg.179

Genes: peg.3529, peg.5101, peg.478, peg.4405, peg.104, peg.3281, peg.4596, peg.4597, peg.5100, peg.3282, peg.179, peg.1398